Path2Models BMID000000140378: D-Alanine metabolism
Organism: Rhizobium leguminosarum bv. trifolii (strain WSM2304)
3 reactions and 21 genes.
The model assigns no subsystems; reactions are grouped by the KEGG pathway of their KEGG reaction, so a group may be only a fragment of its pathway. Arrows are two-way because the pipeline did not curate directions.

- H(+) + D-alanyl-D-alanine + ADP + phosphate <=> 2 D-alanine zwitterion + ATP in the intracellular. D-alanine:D-alanine ligase (ADP-forming) (EC 6.3.2.4), encoded by Rleg2_2101 or Rleg2_2589 or MetaCyc_GJB3_2132_MONOMER or MetaCyc_GJB3_2623_MONOMER. KEGG R01150.
- pyruvate + D-glutamate <=> D-alanine zwitterion + 2-oxoglutarate in the intracellular. D-Alanine:2-oxoglutarate aminotransferase (EC 2.6.1.21), encoded by Rleg2_1631 or MetaCyc_GJB3_1658_MONOMER. KEGG R01148.
- D-alanine zwitterion <=> L-alanine zwitterion in the intracellular. alanine racemase (EC 5.1.1.1), encoded by Rleg2_1046 or Rleg2_4830 or MetaCyc_GJB3_5750_MONOMER or MetaCyc_GJB3_359_MONOMER or MetaCyc_GJB3_1056_MONOMER or MetaCyc_GJB3_1393_MONOMER or MetaCyc_GJB3_3427_MONOMER or MetaCyc_GJB3_3456_MONOMER or MetaCyc_GJB3_4574_MONOMER or MetaCyc_GJB3_4694_MONOMER or MetaCyc_GJB3_4896_MONOMER or MetaCyc_GJB3_5414_MONOMER or MetaCyc_GJB3_5485_MONOMER or MetaCyc_GJB3_5557_MONOMER or MetaCyc_GJB3_5810_MONOMER. KEGG R00401.